filtered-Reactions.tbl (DriesClose/Validation-PaRMMoSaHN): phenylethanol biosynthesis
Organism: an organism or community that the file does not name
17 reactions and 6 genes.

- NAD + Ethanol <-> H+ + NADH + Acetaldehyde in the cytosol. Ethanol:NAD+ oxidoreductase (EC 1.1.1.1), encoded by BCPNCO_19285 or BCPNCO_19935. KEGG R00754; MetaNetX MNXR95725.
- NAD + Glycerol <-> H+ + NADH + D-Glyceraldehyde in the cytosol. Glycerol:NAD+ oxidoreductase (EC 1.1.1.1), encoded by BCPNCO_16855 or BCPNCO_16860 or BCPNCO_17335 or BCPNCO_19285 or BCPNCO_19935. KEGG R01036; MetaNetX MNXR95709.
- NAD + Retinol <-> H+ + NADH + Retinal in the cytosol. Retinol:NAD+ oxidoreductase (EC 1.1.1.1), encoded by BCPNCO_19285 or BCPNCO_19935. KEGG R02124; MetaNetX MNXR103439.
- H+ + NADH + Propanal <-> NAD + Optal in the cytosol. Propane-1,3-diol:NAD+ 1-oxidoreductase (EC 1.1.1.1), encoded by BCPNCO_19285 or BCPNCO_19415 or BCPNCO_19935. KEGG R02377; MetaNetX MNXR95727.
- NAD + 2-phenylethanol <-> H+ + NADH + alpha-Tolualdehyde in the cytosol. Phenylethylalcohol:NAD+ oxidoreductase (EC 1.1.1.1), encoded by BCPNCO_19285 or BCPNCO_19935. KEGG R02611; MetaNetX MNXR95722.
- NAD + Tyrosol <-> H+ + NADH + 4-Hydroxyphenylacetaldehyde in the cytosol. 4-Hydroxyphenylethanol:NAD+ oxidoreductase (EC 1.1.1.1), encoded by BCPNCO_19285 or BCPNCO_19935. KEGG R04304; MetaNetX MNXR108795.
- NAD + 5beta-Cholestane-3alpha,7alpha,26-triol <-> H+ + NADH + 3alpha,7alpha-Dihydroxy-5beta-cholestan-26-al in the cytosol. rxn03282 (EC 1.1.1.1), encoded by BCPNCO_19285 or BCPNCO_19935. KEGG R04805; MetaNetX MNXR109129.
- NAD + 3,4-Dihydroxyphenylethyleneglycol <-> H+ + NADH + 3,4-Dihydroxymandelaldehyde in the cytosol. 3,4-Dihydroxyphenylethyleneglycol:NAD+ oxidoreductase (EC 1.1.1.1), encoded by BCPNCO_19285 or BCPNCO_19935. KEGG R04880; MetaNetX MNXR94833.
- NAD + Isoamyl alcohol <-> H+ + NADH + 3-Methylbutanal in the cytosol. 3-Methylbutanol:NAD(P) oxidoreductase (EC 1.1.1.1), encoded by BCPNCO_19285 or BCPNCO_19935. MetaNetX MNXR95720.
- NAD + 1-Naphthalenemethanol <-> H+ + NADH + 1-Naphthaldehyde in the cytosol. 1-hydroxymethylnaphthalene:NAD+ oxidoreductase (EC 1.1.1.1), encoded by BCPNCO_19285 or BCPNCO_19935. KEGG R06917; MetaNetX MNXR110642.
- NAD + (2-Naphthyl)methanol <-> H+ + NADH + 2-Naphthaldehyde in the cytosol. (2-naphthyl)methanol:NAD+ oxidoreductase (EC 1.1.1.1), encoded by BCPNCO_19285 or BCPNCO_19935. KEGG R06927; MetaNetX MNXR110652.
- H+ + NADH + Chloral hydrate -> H2O + NAD + Trichloroethanol in the cytosol. Trichloroethanol:NAD+ oxidoreductase (EC 1.1.1.1), encoded by BCPNCO_19285 or BCPNCO_19935. KEGG R07105; MetaNetX MNXR110813.
- H+ + NADH + Aldophosphamide <-> NAD + Alcophosphamide in the cytosol. alcophosphamide:NAD+ oxidoreductase (EC 1.1.1.1), encoded by BCPNCO_19285 or BCPNCO_19935. KEGG R08281; MetaNetX MNXR111836.
- NAD + 2-Phenyl-1,3-propanediol monocarbamate <-> H+ + NADH + 3-Carbamoyl-2-phenylpropionaldehyde in the cytosol. 2-phenyl-1,3-propanediol monocarbamate:NAD+ oxidoreductase (EC 1.1.1.1), encoded by BCPNCO_19285 or BCPNCO_19935. KEGG R08306; MetaNetX MNXR111858.
- NAD + 4-Hydroxy-5-phenyltetrahydro-1,3-oxazin-2-one <-> H+ + NADH + 5-Phenyl-1,3-oxazinane-2,4-dione in the cytosol. 4-hydroxy-5-phenyltetrahydro-1,3-oxazin-2-one:NAD+ oxidoreductase (EC 1.1.1.1), encoded by BCPNCO_19285 or BCPNCO_19935. KEGG R08310; MetaNetX MNXR111862.
- NAD + trans-3-Chloro-2-propene-1-ol <-> H+ + NADH + 3-Chloroallyl aldehyde in the cytosol. trans-3-Chloro-2-propene-1-ol:NAD+ oxidoreductase (EC 1.1.1.1), encoded by BCPNCO_19285 or BCPNCO_19935. KEGG R05233; MetaNetX MNXR109409.
- NAD + cis-3-Chloro-2-propene-1-ol <-> H+ + NADH + cis-3-Chloroallyl aldehyde in the cytosol. cis-3-Chloro-2-propene-1-ol:NAD+ oxidoreductase (EC 1.1.1.1), encoded by BCPNCO_19285 or BCPNCO_19935. KEGG R05234; MetaNetX MNXR109410.

Genes: BCPNCO_19285, BCPNCO_19935, BCPNCO_16855, BCPNCO_16860, BCPNCO_17335, BCPNCO_19415